One subsystem of AGORA2 Campylobacter jejuni subsp jejuni H22082, a genome-scale metabolic model of Campylobacter jejuni subsp jejuni H22082, version 2.01: 3 reactions and 2 genes.

1. alpha,beta-Dihydroxyethyl-TPP:formaldehyde glycolaldehydetransferase
   alpha,beta-Dihydroxyethyl-ThDP + formaldehyde <-> glycerone + H+ + Thiamine diphosphate  (cytosol)
   Genes: WP_002858717.1

2. D-Xylulose-5-phosphate:formaldehyde glycolaldehydetransferase
   formaldehyde + D-xylulose 5-phosphate(2-) <-> glycerone + Glyceraldehyde 3-phosphate  (cytosol)
   Genes: WP_002858717.1

3. 5,10-Methylenetetrahydromethanopterin: NADP+ Oxidoreductase
   5,10-Methylenetetrahydromethanopterin + NADP+ <-> 5,10-Methenyl-5,6,7,8-tetrahydromethanopterin + NADPH  (cytosol)
   Genes: WP_002896414.1

Genes: WP_002858717.1, WP_002896414.1

Subsystem: Methane metabolism